biotin-carboxyl carrier protein assembly in an organism or community that the file does not name
Subsystem of output_orthofinder_from_HS (PaulineGHG/aucomana), a genome-scale metabolic model of an organism or community that the file does not name. It holds 3 reactions and 4 genes.

1. bifunctional protein BirA
   a [biotin carboxyl-carrier protein]-L-lysine + biotin + ATP -> diphosphate + AMP + a [biotin carboxyl-carrier protein]-N6-biotinyl-L-lysine + H+  (cytosol)
   Genes: c4932

2. acetyl-CoA carboxylase, biotin carboxylase
   a [biotin carboxyl-carrier-protein dimer]-N6-biotinyl-L-lysine + hydrogencarbonate + ATP -> phosphate + a [carboxyl-carrier protein dimer]-N6-carboxybiotinyl-L-lysine + ADP + H+  (cytosol)
   Genes: c4012

3. acetyl-CoA carboxylase, carboxyl transferase, beta subunit
   acetyl-CoA + a [carboxyl-carrier protein dimer]-N6-carboxybiotinyl-L-lysine -> malonyl-CoA + a [biotin carboxyl-carrier-protein dimer]-N6-biotinyl-L-lysine  (cytosol)
   Genes: (c2861) or (c0223)

Genes: c4012, c4932, c2861, c0223